# Cardiolipin Biosynthesis CL(10:0/14:1(9Z)/14:1(11Z)/26:0) (SMP0003720, PW004518)

Organism: Saccharomyces cerevisiae
Category: Metabolic

## Description
The biosynthesis of cardiolipin (CL) begins in the endoplasmic reticulum. Glycerone phosphate interacts with an NADPH resulting in the release of NADP and glycerol 3-phosphate. Glycerol 3-phosphate reacts with glycerol-3-phosphate O-acyltransferase resulting in the release of 1-acyl-sn-glycerol 3-phosphate (lysophosphatidic acid or LysoPA). The resulting compound reacts with an acyl-CoA via lysophosphatidate acyltransferase, resulting in the release of a phosphatidic acid (PA or 1,2-diacyl-sn-glycerol 3-phosphate). Phosphatidic acid is transported to the mitochondrial outer membrane. Once in, it gets transported into the mitochondrial inner membrane. The phosphatidic acid reacts with cytidine triphosphate through a phosphatidate cytidyltransferase resulting in the release of a CDP-diacylglycerol (CDP-DG). The resulting compound reacts with a glycerol 3-phosphate through a CDP-diacylglycerol-glycerol-3-phosphate 3-phosphatidyltransferase resulting in the release of cytidine monophosphate and phosphatidylglycerophosphate (PGP). PGP reacts with phosphatidylglycerophosphatase GEP4 resulting in the release of phosphatidylglycerol (PG). PG reacts with a CDP-DG through a cardiolipin synthase resulting in the release of CL and cytidine monophosphate. Cardiolipin remodelling begins with the removal of an acyl chain to form 1-monolysocardiolipin (1-MLCL) via the lipase Cld1p. This is followed by the enzyme Taz1p transferring an acyl chain from a phospholipid (e.g. phosphatidylcholine) to reform cardiolipin.

## Reactions and transport
1. Hydrogen Ion + Glycerone phosphate + NADPH => NADP + Glycerol 3-phosphate
2. (2E)-Hexadecenoyl-CoA + Glycerol 3-phosphate => Coenzyme A + 1-palmitoylglycerol 3-phosphate; enzyme: Glycerol-3-phosphate O-acyltransferase (GPT2, SCT1)
3. Palmityl-CoA + 1-palmitoylglycerol 3-phosphate => Coenzyme A + PA(10:0/14:1(9Z)); enzyme: oleoyl-CoA: lysophosphatidate acyltransferase (LOA1, ALE1, TGL4, SLC1, TGL5)
4. Transport: PA(10:0/14:1(9Z)) [Endoplasmic Reticulum] => PA(10:0/14:1(9Z)) [Mitochondrial Outer Membrane]; transporter: ERMES COMPLEX (MMM1, MDM12, MDM10, MDM34)
5. Transport: PA(10:0/14:1(9Z)) [Mitochondrial Outer Membrane] => PA(10:0/14:1(9Z)) [Inner Membrane]; transporter: Ups1/Mdm35p heterodimer (UPS1, MDM35)
6. Cytidine triphosphate + PA(10:0/14:1(9Z)) + Hydrogen Ion => CDP-DG(10:0/14:1(9Z)) + Pyrophosphate; enzyme: Phosphatidate cytidylyltransferase (CDS1, TAM41); EC 2.7.7.41
7. CDP-DG(10:0/14:1(9Z)) + Glycerol 3-phosphate => Cytidine monophosphate + PGP(16:0/16:0) + Hydrogen Ion; enzyme: CDP-diacylglycerol--glycerol-3-phosphate 3-phosphatidyltransferase (PGS1); EC 2.7.8.5
8. Water + PGP(16:0/16:0) => PG(16:0/16:0) + Phosphate; enzyme: Phosphatidylglycerophosphatase GEP4, mitochondrial (GEP4); EC 3.1.3.27
9. PG(16:0/16:0) + CDP-DG(14:1(11Z)/26:0) => Cytidine monophosphate + CL(10:0/14:1(9Z)/14:1(11Z)/26:0) + Hydrogen Ion; enzyme: Cardiolipin synthase (CMP-forming) (CRD1); EC 2.7.8.41
10. CL(10:0/14:1(9Z)/14:1(11Z)/26:0) => CL(10:0/14:1(9Z)/14:1(11Z)/26:0) (the change is not specified)
11. CL(10:0/14:1(9Z)/14:1(11Z)/26:0) => 1-MLCL(0:0/16:0/16:0/16:0); enzyme: lipase Cldp1 (CENPK1137D_3078)
12. 1-MLCL(0:0/16:0/16:0/16:0) => 2-MLCL(16:0/16:0/16:0/0:0)
13. 2-MLCL(16:0/16:0/16:0/0:0) => 2-MLCL(16:0/16:0/16:0/0:0) (the change is not specified)
14. 2-MLCL(16:0/16:0/16:0/0:0) => CL(10:0/14:1(9Z)/14:1(11Z)/26:0); enzyme: transacylase Taz1p (CENPK1137D_1833)

## Proteins
Glycerol-3-phosphate O-acyltransferase 2 (GPT2, P36148); Glycerol-3-phosphate O-acyltransferase 1 (SCT1, P32784); acyl-CoA:lyso-phospholipid acyltransferase (ALE1, Q08548); Probable 1-acyl-sn-glycerol-3-phosphate acyltransferase (SLC1, P33333); Lipase 4 (TGL4, P36165); Lysophosphatidic acid:oleoyl-CoA acyltransferase 1 (LOA1, Q06508); Lipase 5 (TGL5, Q12043); CDP-diacylglycerol--glycerol-3-phosphate 3-phosphatidyltransferase (PGS1, P25578); Phosphatidate cytidylyltransferase, mitochondrial (TAM41, P53230); Phosphatidylglycerophosphatase GEP4, mitochondrial (GEP4, P38812); Protein UPS1, mitochondrial (UPS1, Q05776); Mitochondrial distribution and morphology protein 34 (MDM34, P53083); Phosphatidate cytidylyltransferase (CDS1, P38221); Mitochondrial distribution and morphology protein 35 (MDM35, O60200); Maintenance of mitochondrial morphology protein 1 (MMM1, P41800); Mitochondrial distribution and morphology protein 10 (MDM10, P18409); Mitochondrial distribution and morphology protein 12 (MDM12, Q92328); Cardiolipin synthase (CMP-forming) (CRD1, Q07560); lipase Cldp1 (CENPK1137D_3078, N1P9W4); transacylase Taz1p (CENPK1137D_1833, N1NWI7)

## Metabolites
(2E)-Hexadecenoyl-CoA; 1-MLCL(0:0/16:0/16:0/16:0); 1-palmitoylglycerol 3-phosphate; 2-MLCL(16:0/16:0/16:0/0:0); CDP-DG(10:0/14:1(9Z)); CDP-DG(14:1(11Z)/26:0); CL(10:0/14:1(9Z)/14:1(11Z)/26:0); Coenzyme A; Cytidine monophosphate; Cytidine triphosphate; Glycerol 3-phosphate; Glycerone phosphate; Hydrogen Ion; NADP; NADPH; PA(10:0/14:1(9Z)); PG(16:0/16:0); PGP(16:0/16:0); Palmityl-CoA; Phosphate; Pyrophosphate; Water